bin_48 (msysbio/microbetag): Terpenoid backbone biosynthesis
Organism: an organism or community that the file does not name
3 reactions and 2 genes.
The model file names no subsystems; reactions are grouped by the subsystem or pathway that their identifiers have in BiGG, VMH, KEGG or MetaCyc, so a group may be only a fragment of its pathway.

reaction | equation | compartment | EC | gene rule | PMID
HMGL: Hydroxymethylglutaryl-CoA lyase | Hydroxymethylglutaryl CoA → Acetoacetate + Acetyl-CoA | cytosol | 4.1.3.4 | SCN18_26_2_15_R4_B_scaffold_42_302951_303853__ | -
MECDPDH4E | 2-C-methyl-D-erythritol 2,4-cyclodiphosphate + Reduced ferredoxin + H+ ⇌ Oxidized ferredoxin + 1-hydroxy-2-methyl-2-(E)-butenyl 4-diphosphate + H2O | cytosol | - | SCN18_26_2_15_R4_B_scaffold_93_247444_248811__ | -
MECDPDH_syn: 2C-methyl-D-erythritol 2,4 cyclodiphosphate dehydratase | 2-C-methyl-D-erythritol 2,4-cyclodiphosphate + NADPH → 1-hydroxy-2-methyl-2-(E)-butenyl 4-diphosphate + H2O + NADP+ | cytosol | - | SCN18_26_2_15_R4_B_scaffold_93_247444_248811__ | -